# Cardiolipin Biosynthesis CL(i-13:0/a-13:0/18:2(9Z,11Z)/i-22:0)[rac] (SMP0408557)

Organism: Mus musculus
Category: Metabolite Pathway / Metabolic

## Summary
Cardiolipin (CL) is an important component of the inner mitochondrial membrane where it constitutes about 20% of the total lipid composition. It is essential for the optimal function of numerous enzymes that are involved in mitochondrial energy metabolism (Wikipedia). Cardiolipin biosynthesis occurs mainly in the mitochondria, but there also exists an alternative synthesis route for CDP-diacylglycerol that takes place in the endoplasmic reticulum. This second route may supplement this pathway. All membrane-localized enzymes are coloured dark green in the image. First, dihydroxyacetone phosphate (or glycerone phosphate) from glycolysis is used by the cytosolic enzyme glycerol-3-phosphate dehydrogenase [NAD(+)] to synthesize sn-glycerol 3-phosphate. Second, the mitochondrial outer membrane enzyme glycerol-3-phosphate acyltransferase esterifies an acyl-group to the sn-1 position of sn-glycerol 3-phosphate to form 1-acyl-sn-glycerol 3-phosphate (lysophosphatidic acid or LPA). Third, the enzyme 1-acyl-sn-glycerol-3-phosphate acyltransferase converts LPA into phosphatidic acid (PA or 1,2-diacyl-sn-glycerol 3-phosphate) by esterifying an acyl-group to the sn-2 position of the glycerol backbone. PA is then transferred to the inner mitochondrial membrane to continue cardiolipin synthesis. Fourth, magnesium-dependent phosphatidate cytidylyltransferase catalyzes the conversion of PA into CDP-diacylglycerol. Fifth, CDP-diacylglycerol--glycerol-3-phosphate 3-phosphatidyltransferase synthesizes phosphatidylglycerophosphate (PGP). Sixth, phosphatidylglycerophosphatase and protein-tyrosine phosphatase dephosphorylates PGP to form phosphatidylglycerol (PG). Last, cardiolipin synthase catalyzes the synthesis of cardiolipin by transferring a phosphatidyl group from a second CDP-diacylglycerol to PG. It requires a divalent metal cation cofactor.

## References
PMID 3027100, PMID 3755721, PMID 3015943, PMID 1721057, PMID 16682971, PMID 16141072